A KEGG organism pathway
Organism: Campylobacter jejuni subsp. jejuni 00-2538 (Prokaryotes > Bacteria > Campylobacterota > Campylobacter)
The steps and any description are KEGG's general ones. This genome's genes are matched to them by orthology.

Reaction sequence 1:
(1) D-Fructose 6-phosphate + D-Glyceraldehyde 3-phosphate <=> D-Erythrose 4-phosphate + D-Xylulose 5-phosphate (R01067, EC 2.2.1.1). Catalysed by transketolase: N565_01670.
(2) D-Erythrose 4-phosphate + D-Fructose 6-phosphate <=> Sedoheptulose 7-phosphate + D-Glyceraldehyde 3-phosphate. Sedoheptulose 7-phosphate + D-Glyceraldehyde 3-phosphate <=> D-Erythrose 4-phosphate + D-Fructose 6-phosphate (R08575, EC 2.2.1.2). Catalysed by transaldolase: N565_00261.
(3) Sedoheptulose 7-phosphate + D-Glyceraldehyde 3-phosphate <=> D-Ribose 5-phosphate + D-Xylulose 5-phosphate (R01641, EC 2.2.1.1). Catalysed by transketolase: N565_01670.
(4) D-Xylulose 5-phosphate <=> D-Ribulose 5-phosphate. D-Ribulose 5-phosphate <=> D-Xylulose 5-phosphate (R01529, EC 5.1.3.1). Catalysed by ribulose-phosphate 3-epimerase: N565_00483.
(5) D-Ribulose 5-phosphate <=> D-Ribose 5-phosphate. D-Ribose 5-phosphate <=> D-Ribulose 5-phosphate (R01056, EC 5.3.1.6). Catalysed by ribose 5-phosphate isomerase B: N565_00935.

Reaction sequence 2 (genes listed for only part of it):
(1) beta-D-Glucose 6-phosphate => D-Glucono-1,5-lactone 6-phosphate. Reaction R02736 or R10907. No gene is listed for this step.
(2) D-Glucono-1,5-lactone 6-phosphate => 6-Phospho-D-gluconate. Reaction R02035. No gene is listed for this step.
(3) 6-Phospho-D-gluconate => D-Ribulose 5-phosphate. Reaction R01528 or R10221. No gene is listed for this step.
(4) D-Ribulose 5-phosphate <=> D-Xylulose 5-phosphate. Reaction R01529 (N565_00483), as in step 4 of reaction sequence 1.
(5) From the product of step 3: D-Ribulose 5-phosphate <=> D-Ribose 5-phosphate. Reaction R01056 (N565_00935), as in step 5 of reaction sequence 1.
(6) D-Ribose 5-phosphate + D-Xylulose 5-phosphate <=> Sedoheptulose 7-phosphate + D-Glyceraldehyde 3-phosphate. Reaction R01641 (N565_01670), as in step 3 of reaction sequence 1.
(7) Sedoheptulose 7-phosphate + D-Glyceraldehyde 3-phosphate <=> D-Erythrose 4-phosphate + D-Fructose 6-phosphate. Reaction R08575 (N565_00261), as in step 2 of reaction sequence 1.
(8) D-Erythrose 4-phosphate + D-Xylulose 5-phosphate <=> D-Fructose 6-phosphate + D-Glyceraldehyde 3-phosphate. Reaction R01067 (N565_01670), as in step 1 of reaction sequence 1.
(9) D-Fructose 6-phosphate <=> alpha-D-Glucose 6-phosphate. alpha-D-Glucose 6-phosphate <=> D-Fructose 6-phosphate (R13199, EC 5.3.1.9). Catalysed by glucose-6-phosphate isomerase: N565_01562.
(10) alpha-D-Glucose 6-phosphate <=> beta-D-Glucose 6-phosphate (R02739, EC 5.3.1.9). Catalysed by glucose-6-phosphate isomerase: N565_01562.

Further reactions:
  D-Fructose 1,6-bisphosphate <=> D-Glyceraldehyde 3-phosphate. D-Fructose 1,6-bisphosphate <=> Glycerone phosphate + D-Glyceraldehyde 3-phosphate (R01068, EC 4.1.2.13). Catalysed by fructose-bisphosphate aldolase, class II: N565_00631.
  D-Ribose 5-phosphate <=> 5-Phospho-alpha-D-ribose 1-diphosphate. ATP + D-Ribose 5-phosphate <=> AMP + 5-Phospho-alpha-D-ribose 1-diphosphate (R01049, EC 2.7.6.1). Catalysed by ribose-phosphate pyrophosphokinase: N565_00928.
  D-Fructose 1,6-bisphosphate => D-Fructose 6-phosphate. D-Fructose 1,6-bisphosphate + H2O <=> D-Fructose 6-phosphate + Orthophosphate (R00762, EC 3.1.3.11). Catalysed by fructose-1,6-bisphosphatase I: N565_00860.
  alpha-D-Glucose 6-phosphate <=> beta-D-Fructose 6-phosphate (R02740, EC 5.3.1.9). Catalysed by glucose-6-phosphate isomerase: N565_01562.
  D-Gluconic acid => 2-Keto-D-gluconic acid. D-Gluconic acid + FAD <=> 2-Keto-D-gluconic acid + FADH2 (R01741, EC 1.1.99.3). Catalysed by gluconate 2-dehydrogenase alpha chain: N565_00447; gluconate 2-dehydrogenase gamma chain: N565_00446.
  alpha-D-Ribose 1-phosphate <=> D-Ribose 5-phosphate (R01057, EC 5.4.2.2). Catalysed by phosphomannomutase / phosphoglucomutase: N565_01444.

This pathway is Pentose phosphate pathway - Campylobacter jejuni subsp. jejuni 00-2538.
KEGG pathway cjeu00030
Class: Metabolism > Carbohydrate metabolism

Modules complete in this genome:
  PRPP biosynthesis, ribose-5P => PRPP (M00005)
  Pentose phosphate pathway, non-oxidative phase, fructose-6P => ribose-5P (M00007)
